zeta_proteobacterium_SCGC_AB-604-B04_SEED_model (sandialabs/RetSynth): Exchange and demand reactions
Organism: an organism or community that the file does not name
65 reactions.

Boundary reactions, extracellular_0, both ways: Vitamin B12; K+; Na+; L-Proline; Fe2+; Cl-; Sulfate; Cbl; Glycine; Urea; Vitamin B12r; Mg; fe3; H2O; CO2; O2; Menaquinone 7; Thiamin; ocdca; Dextrin; L-Tyrosine; Ala-Leu; Lanosterol; L-Serine; Citrate; Ca2+; L-Tryptophan; Oxidized glutathione; Cu2+; Deoxyguanosine; Guanosine; Spermidine; Glycerol-3-phosphate; Cys-Gly; L-Isoleucine; ddca; dTMP; NADP; Zn2+; ala-L-Thr-L; GTP; UMP; Adenosine; Putrescine; Heme; L-Lysine; Folate; Aminoethanol; Niacin; TRHL; Neu5Ac; Maltoheptaose; L-Arginine; met-L-ala-L; Mn2+; Dephospho-CoA; Riboflavin; Co2+; Ala-His; L-Asparagine; ala-L-glu-L; S-Adenosyl-L-methionine; L-Phenylalanine.
Boundary reactions, cytosol_0, both ways: glycogen(n-1); Biomass.